Alternate Carbon Metabolism in Methylobacterium aquaticum
Subsystem of KBase model GCF_001548015.1, a genome-scale metabolic model of Methylobacterium aquaticum. It holds 3 reactions and 3 genes.
The model file names no subsystems; reactions are grouped by the subsystem or pathway that their identifiers have in BiGG, VMH, KEGG or MetaCyc, so a group may be only a fragment of its pathway.

1. Glycolate oxidase (rxn08655_c0)
   Glycolate + Ubiquinone-8 ⇌ Glyoxalate + Ubiquinol-8  (cytosol)
   Genes: Maq22A_RS22540 and Maq22A_RS31205 and Maq22A_RS26695

2. Glycolate oxidase (rxn08656_c0)
   Glycolate + Menaquinone 8 → Glyoxalate + Menaquinol 8  (cytosol)
   Genes: Maq22A_RS22540 and Maq22A_RS31205 and Maq22A_RS26695

3. Glycolate oxidase (rxn08657_c0)
   Glycolate + 2-Demethylmenaquinone 8 → Glyoxalate + 2-Demethylmenaquinol 8  (cytosol)
   Genes: Maq22A_RS22540 and Maq22A_RS31205 and Maq22A_RS26695